Glycolysis / Gluconeogenesis in an organism or community that the file does not name
Subsystem of SRR9274575.asm1 (Gibbons-Lab/2021_microbiome_course_data), a genome-scale metabolic model of an organism or community that the file does not name. It holds 23 reactions and 24 genes.
The model file names no subsystems; reactions are grouped by the subsystem or pathway that their identifiers have in BiGG, VMH, KEGG or MetaCyc, so a group may be only a fragment of its pathway.

- Ethanol + NADP+ ⇌ Acetaldehyde + H+ + NADPH in the cytosol. Alcohol dehydrogenase (ethanol, NADP) (EC 1.1.1.1, 1.1.1.184, 1.1.1.2, 1.1.1.21, 1.1.1.71), encoded by k141_10_8 or k141_26_110 or k141_2_1. KEGG R00746; MetaNetX MNXR95726.
- D-Glycerate 2-phosphate ⇌ H2O + Phosphoenolpyruvate in the cytosol. Enolase (EC 4.2.1.11), encoded by k141_26_46. Rhea 10164, 10165; KEGG R00658; MetaNetX MNXR97932.
- ADP + H+ + Phosphoenolpyruvate → ATP + Pyruvate in the cytosol. Pyruvate kinase (EC 2.7.1.40), encoded by k141_26_12. Rhea 18157, 18158; KEGG R00200; MetaNetX MNXR103371.
- L-Lactate + NAD+ ⇌ H+ + NADH + Pyruvate in the cytosol. L-lactate dehydrogenase (EC 1.1.1.27), encoded by k141_2_17 or k141_39_12 or (k141_2_17 and k141_39_12). Rhea 23444, 23445; KEGG R00703; MetaNetX MNXR101040.
- CoA + NAD+ + Pyruvate → Acetyl-CoA + CO2 + NADH in the cytosol. Pyruvate dehydrogenase (EC 1.2.1.51, 1.2.4.1, 1.8.1.4, 2.3.1.12), encoded by k141_26_99 or k141_6_25. Rhea 28042, 28043; KEGG R00209; MetaNetX MNXR102425.
- D-Fructose 1,6-bisphosphate ⇌ Dihydroxyacetone phosphate + Glyceraldehyde 3-phosphate in the cytosol. Fructose-bisphosphate aldolase (EC 4.1.2.13), encoded by k141_52_73. Rhea 14729, 14730; KEGG R01068; MetaNetX MNXR99459.
- Dihydroxyacetone phosphate ⇌ Glyceraldehyde 3-phosphate in the cytosol. Triose-phosphate isomerase (EC 5.3.1.1), encoded by k141_39_14 or k141_39_15. Rhea 18585, 18586; KEGG R01015; MetaNetX MNXR104918.
- Glyceraldehyde 3-phosphate + NAD+ + Phosphate ⇌ 3-Phospho-D-glyceroyl phosphate + H+ + NADH in the cytosol. Glyceraldehyde-3-phosphate dehydrogenase (EC 1.2.1.12, 1.2.1.59), encoded by k141_5_65. Rhea 10300, 10301; KEGG R01061; MetaNetX MNXR100040.
- 3-Phospho-D-glyceroyl phosphate + H+ + NADPH → Glyceraldehyde 3-phosphate + NADP+ + Phosphate in the cytosol. Glyceraldehyde-3-phosphate dehydrogenase (NAD(P)+) (phosphorylating) (EC 1.2.1.13, 1.2.1.59), encoded by k141_5_65. Rhea 10296, 10297; KEGG R01063; MetaNetX MNXR100041.
- 3-Phospho-D-glycerate + ATP ⇌ 3-Phospho-D-glyceroyl phosphate + ADP in the cytosol. Phosphoglycerate kinase (EC 2.7.2.3), encoded by k141_39_15. Rhea 14801, 14802; KEGG R01512; MetaNetX MNXR102538.
- D-Fructose 1,6-bisphosphate + H2O → D-Fructose 6-phosphate + Phosphate in the cytosol. Fructose-bisphosphatase (EC 3.1.3.11), encoded by k141_48_45. Rhea 11064, 11065; MetaNetX MNXR99465.
- Beta D glucose 6 phosphate ⇌ D-Fructose 6-phosphate in the cytosol. Glucose 6 phosphate isomerase (EC 5.3.1.9), encoded by k141_10_31. KEGG R03321; MetaNetX MNXR99910.
- D-Glucose 6-phosphate ⇌ D-Fructose 6-phosphate in the cytosol. Glucose-6-phosphate isomerase (EC 5.3.1.9), encoded by k141_10_31. MetaNetX MNXR102535.
- Alpha-D-glucose 6 phosphate ⇌ D-Fructose 6-phosphate in the cytosol. Glucose-6-phosphateisomerase,glycosome, encoded by k141_10_31.
- D-Glucose 1-phosphate + H2O → D-Glucose + Phosphate in the cytosol. Glucose-1-phosphatase (EC 3.1.3.10), encoded by k141_26_65. Rhea 19933, 19934; KEGG R00304; MetaNetX MNXR99844.
- ATP + D-Glucose → ADP + D-Glucose 6-phosphate + H+ in the cytosol. Hexokinase (D-glucose:ATP) (EC 2.7.1.1, 2.7.1.2), encoded by k141_14_2 or k141_19_80. Rhea 17825, 17826; KEGG R00299; MetaNetX MNXR100612.
- D-Glucose 6-phosphate + H2O → D-Glucose + Phosphate in the cytosol. Glucose-6-phosphate phosphatase (EC 3.1.3.58, 3.1.3.9), encoded by k141_14_2 or k141_26_65. Rhea 16689, 16690; KEGG R00303; MetaNetX MNXR99912.
- Dihydrolipolprotein H2S2X + NAD+ → H+ + Lipoylprotein S2X + NADH in the cytosol. Glycine-cleavage complex (EC 1.8.1.4), encoded by k141_26_99 or k141_6_25 or (k141_29_8 and k141_6_25). KEGG R03815; MetaNetX MNXR100069.
- ATP + D-Glucose 1-phosphate + H+ → ADPglucose + Diphosphate in the cytosol. Glucose-1-phosphate adenylyltransferase (EC 2.7.7.27), encoded by k141_32_19. Rhea 12120, 12121; KEGG R00948; MetaNetX MNXR100243.
- ATP + Alpha D-glucose → ADP + Alpha-D-glucose 6 phosphate + H+ in the cytosol. Glucokinase/hexokinase (glc-A), encoded by k141_19_80.
- D-Glycerate 2-phosphate ⇌ 3-Phospho-D-glycerate in the cytosol. Phosphoglycerate mutase (EC 5.4.2.1, 5.4.2.11, 5.4.2.12), encoded by k141_19_115 or k141_41_88. Rhea 15901, 15902; KEGG R01518; MetaNetX MNXR102547.
- Glycogen C6H10O5 → Branching glycogen in the cytosol. 1,4-alpha-glucan branching enzyme (glycogen -> bglycogen) (EC 2.4.1.18), encoded by k141_26_23. MetaNetX MNXR100155.
- Branching glycogen → Glycogen C6H10O5 in the cytosol. Glycogen debranching enzyme (bglycogen -> glycogen) (EC 2.4.1.18), encoded by k141_26_6. MetaNetX MNXR100155.